Pathway: Ubiquinone and other terpenoid-quinone biosynthesis - Enterococcus faecalis OG1RF
KEGG pathway efi00130
Organism: Enterococcus faecalis OG1RF (Prokaryotes > Bacteria > Bacilli > Enterococcus)
Projected from a reference pathway through KEGG orthologs, so not all of it need apply to this organism.
Class: Metabolism > Metabolism of cofactors and vitamins

## Menaquinone biosynthesis, chorismate (+ polyprenyl-PP) => menaquinol (module M00116, partly present)
1) Chorismate <=> Isochorismate (R01717, EC 5.4.4.2). Catalysed by menaquinone-specific isochorismate synthase: menF (OG1RF_10332).
2) Isochorismate => 2-Succinyl-5-enolpyruvyl-6-hydroxy-3-cyclohexene-1-carboxylate. Isochorismate + 2-Oxoglutarate <=> 2-Succinyl-5-enolpyruvyl-6-hydroxy-3-cyclohexene-1-carboxylate + CO2 (R08165, EC 2.2.1.9). Catalysed by 2-succinyl-5-enolpyruvyl-6-hydroxy-3-cyclohexene-1-carboxylate synthase: menD (OG1RF_10333).
3) 2-Succinyl-5-enolpyruvyl-6-hydroxy-3-cyclohexene-1-carboxylate => (1R,6R)-6-Hydroxy-2-succinylcyclohexa-2,4-diene-1-carboxylate. 2-Succinyl-5-enolpyruvyl-6-hydroxy-3-cyclohexene-1-carboxylate <=> (1R,6R)-6-Hydroxy-2-succinylcyclohexa-2,4-diene-1-carboxylate + Pyruvate (R08166, EC 4.2.99.20). Catalysed by 2-succinyl-6-hydroxy-2,4-cyclohexadiene-1-carboxylate synthase: menH (OG1RF_10334).
4) (1R,6R)-6-Hydroxy-2-succinylcyclohexa-2,4-diene-1-carboxylate => 2-Succinylbenzoate. 2-Succinylbenzoate + H2O <=> (1R,6R)-6-Hydroxy-2-succinylcyclohexa-2,4-diene-1-carboxylate (R04031, EC 4.2.1.113). Catalysed by o-succinylbenzoate synthase: menC (OG1RF_10335).
5) 2-Succinylbenzoate => 2-Succinylbenzoyl-CoA. ATP + 2-Succinylbenzoate + CoA <=> AMP + Diphosphate + 2-Succinylbenzoyl-CoA (R04030, EC 6.2.1.26). Catalysed by o-succinylbenzoate---CoA ligase: menE (OG1RF_10331).
6) 2-Succinylbenzoyl-CoA <=> 1,4-Dihydroxy-2-naphthoyl-CoA. 2-Succinylbenzoyl-CoA <=> 1,4-Dihydroxy-2-naphthoyl-CoA + H2O (R07263, EC 4.1.3.36). Catalysed by naphthoate synthase: menB (OG1RF_10330).
7) 1,4-Dihydroxy-2-naphthoyl-CoA => 1,4-Dihydroxy-2-naphthoate. 1,4-Dihydroxy-2-naphthoyl-CoA + H2O <=> 1,4-Dihydroxy-2-naphthoate + CoA (R07262, EC 3.1.2.28). Catalysed by 1,4-dihydroxy-2-naphthoyl-CoA hydrolase: OG1RF_10329.
8) 1,4-Dihydroxy-2-naphthoate + all-trans-Polyprenyl diphosphate => Demethylmenaquinol. all-trans-Polyprenyl diphosphate + 1,4-Dihydroxy-2-naphthoate <=> Demethylmenaquinol + Diphosphate + CO2 (R10757, EC 2.5.1.74). Catalysed by 1,4-dihydroxy-2-naphthoate polyprenyltransferase: ubiA (OG1RF_11661).
9) Demethylmenaquinol => Menaquinol. Reaction R09736. No gene is listed for this step.
